AOryzifermentans (Anna-cell/mimeco): THRBIOSYN-GS
Organism: an organism or community that the file does not name
7 reactions and 5 genes.

1. ATP:L-aspartate 4-phosphotransferase, EC 2.7.2.4
   ATP + L-Aspartate <-> ADP + 4-Phospho-L-aspartate  (cytosol)
   Genes: WP_035351732.1

2. L-Aspartate-4-semialdehyde:NADP+ oxidoreductase (phosphorylating), EC 1.2.1.11
   Phosphate + NADP + L-Aspartate4-semialdehyde <-> H+ + NADPH + 4-Phospho-L-aspartate  (cytosol)
   Genes: WP_089178332.1

3. L-Homoserine:NAD+ oxidoreductase, EC 1.1.1.3
   H+ + NADH + L-Aspartate4-semialdehyde -> NAD + L-Homoserine  (cytosol)
   Genes: WP_089179495.1

4. ATP:L-homoserine O-phosphotransferase, EC 2.7.1.39
   ATP + L-Homoserine -> H+ + ADP + O-Phospho-L-homoserine  (cytosol)
   Genes: WP_006117496.1

5. O-phospho-L-homoserine phosphate-lyase (adding water;L-threonine-forming), EC 4.2.3.1
   H2O + O-Phospho-L-homoserine <-> Phosphate + L-Threonine  (cytosol)
   Genes: WP_006116529.1

6. L-Homoserine:NADP+ oxidoreductase, EC 1.1.1.3
   H+ + NADPH + L-Aspartate4-semialdehyde -> NADP + L-Homoserine  (cytosol)
   Genes: WP_089179495.1

7. O-Phospho-4-hydroxy-L-threonine phospho-lyase (adding water), EC 4.2.3.1
   H2O + 4-(Phosphonooxy)-threonine <-> Phosphate + 4-Hydroxy-L-threonine  (cytosol)
   Genes: WP_006116529.1

Genes: WP_035351732.1, WP_006116529.1, WP_006117496.1, WP_089179495.1, WP_089178332.1